Cytosolic phospholipase A2 (gene PLA2G4A, UniProt P47712, HMDBP00060, locus 1q25); also called Lysophospholipase, Phosphatidylcholine 2-acylhydrolase, Phospholipase A2, Phospholipase A2 group IVA, cPLA2 (part 4 of 11)

Organism: Homo sapiens

Associated metabolites
Epirubicin (PMID 8347160); Carbenicillin (PMID 541266); Fluticasone propionate (PMID 10351938, 15083746); Orlistat (PMID 16911813); Quinacrine (PMID 12110374, 12582837, 9480923); Niflumic Acid (PMID 16301791); Suramin (PMID 19251299, 19169647); Ethyl carbamate (PMID 15626436, 9297603); 1-O-Hexadecyl-sn-glycero-3-phosphocholine; PC(14:0/18:1(12Z)-2OH(9,10)); PC(14:0/18:1(12Z)-O(9S,10R)); PC(14:0/18:1(9Z)-O(12,13)); PC(14:0/18:2(10E,12Z)+=O(9)); PC(14:0/18:2(9Z,11E)+=O(13)); PC(14:0/18:3(10,12,15)-OH(9)); PC(14:0/18:3(9,11,15)-OH(13)); PC(14:0/20:3(5Z,11Z,14Z)-O(8,9)); PC(14:0/20:3(5Z,8Z,11Z)-O(14R,15S)); PC(14:0/20:3(5Z,8Z,14Z)-O(11S,12R)); PC(14:0/20:3(6,8,11)-OH(5)); PC(14:0/20:3(8Z,11Z,14Z)-2OH(5,6)); PC(14:0/20:3(8Z,11Z,14Z)-O(5,6)); PC(14:0/20:4(5E,8Z,12Z,14Z)-OH(11R)); PC(14:0/20:4(5Z,7E,11Z,14Z)-OH(9)); PC(14:0/20:4(5Z,8Z,10E,14Z)-OH(12S)); PC(14:0/20:4(5Z,8Z,11Z,13E)+=O(15)); PC(14:0/20:4(5Z,8Z,11Z,13E)-OH(15S)); PC(14:0/20:4(5Z,8Z,11Z,14Z)-OH(16R)); PC(14:0/20:4(5Z,8Z,11Z,14Z)-OH(17)); PC(14:0/20:4(5Z,8Z,11Z,14Z)-OH(18R)); PC(14:0/20:4(5Z,8Z,11Z,14Z)-OH(19S)); PC(14:0/20:4(5Z,8Z,11Z,14Z)-OH(20)); PC(14:0/20:4(6E,8Z,11Z,13E)-2OH(5S,15S)); PC(14:0/20:4(6E,8Z,11Z,14Z)+=O(5)); PC(14:0/20:4(6E,8Z,11Z,14Z)-OH(5S)); PC(14:0/20:4(6Z,8E,10E,14Z)-2OH(5S,12R)); PC(14:0/20:4(7E,9E,11Z,13E)-3OH(5S,6R,15S)); PC(14:0/20:4(8Z,11Z,14Z,17Z)-2OH(5S,6R)); PC(14:0/20:5(5Z,8Z,10E,14Z,17Z)-OH(12)); PC(14:0/20:5(5Z,8Z,11Z,14Z,16E)-OH(18)); PC(14:0/20:5(5Z,8Z,11Z,14Z,16E)-OH(18R)); PC(14:0/20:5(6E,8Z,11Z,14Z,17Z)-OH(5)); PC(14:0/20:5(7Z,9Z,11E,13E,17Z)-3OH(5,6,15)); PC(14:0/22:5(4Z,7Z,10Z,13Z,19Z)-O(16,17)); PC(14:0/22:6(4Z,7Z,10Z,12E,16Z,19Z)-OH(14)); PC(14:0/22:6(4Z,7Z,10Z,13E,15E,19Z)-OH(17)); PC(14:0/22:6(4Z,7Z,11E,13Z,15E,19Z)-2OH(10S,17)); PC(14:0/22:6(4Z,8Z,10Z,13Z,16Z,19Z)-OH(7)); PC(14:0/22:6(5Z,7Z,10Z,13Z,16Z,19Z)-OH(4)); PC(14:0/22:6(5Z,8E,10Z,13Z,15E,19Z)-2OH(7S, 17S)); PC(14:0/5-iso PGF2VI); PC(14:0/6 keto-PGF1alpha); PC(14:0/LTE4); PC(14:0/PGD1); PC(14:0/PGD2); PC(14:0/PGE1); PC(14:0/PGE2); PC(14:0/PGF1alpha); PC(14:0/PGF2alpha); PC(14:0/PGJ2); PC(14:0/TXB2); PC(14:1(9Z)/18:1(12Z)-2OH(9,10)); PC(14:1(9Z)/18:1(12Z)-O(9S,10R)); PC(14:1(9Z)/18:1(9Z)-O(12,13)); PC(14:1(9Z)/18:2(10E,12Z)+=O(9)); PC(14:1(9Z)/18:2(9Z,11E)+=O(13)); PC(14:1(9Z)/18:3(10,12,15)-OH(9)); PC(14:1(9Z)/18:3(9,11,15)-OH(13)); PC(14:1(9Z)/20:3(5Z,11Z,14Z)-O(8,9)); PC(14:1(9Z)/20:3(5Z,8Z,11Z)-O(14R,15S)); PC(14:1(9Z)/20:3(5Z,8Z,14Z)-O(11S,12R)); PC(14:1(9Z)/20:3(6,8,11)-OH(5)); PC(14:1(9Z)/20:3(8Z,11Z,14Z)-2OH(5,6)); PC(14:1(9Z)/20:3(8Z,11Z,14Z)-O(5,6)); PC(14:1(9Z)/20:4(5E,8Z,12Z,14Z)-OH(11R)); PC(14:1(9Z)/20:4(5Z,7E,11Z,14Z)-OH(9)); PC(14:1(9Z)/20:4(5Z,8Z,10E,14Z)-OH(12S)); PC(14:1(9Z)/20:4(5Z,8Z,11Z,13E)+=O(15)); PC(14:1(9Z)/20:4(5Z,8Z,11Z,13E)-OH(15S)); PC(14:1(9Z)/20:4(5Z,8Z,11Z,14Z)-OH(16R)); PC(14:1(9Z)/20:4(5Z,8Z,11Z,14Z)-OH(17)); PC(14:1(9Z)/20:4(5Z,8Z,11Z,14Z)-OH(18R)); PC(14:1(9Z)/20:4(5Z,8Z,11Z,14Z)-OH(19S)); PC(14:1(9Z)/20:4(5Z,8Z,11Z,14Z)-OH(20)); PC(14:1(9Z)/20:4(6E,8Z,11Z,13E)-2OH(5S,15S)); PC(14:1(9Z)/20:4(6E,8Z,11Z,14Z)+=O(5)); PC(14:1(9Z)/20:4(6E,8Z,11Z,14Z)-OH(5S)); PC(14:1(9Z)/20:4(6Z,8E,10E,14Z)-2OH(5S,12R)); PC(14:1(9Z)/20:4(7E,9E,11Z,13E)-3OH(5S,6R,15S)); PC(14:1(9Z)/20:4(8Z,11Z,14Z,17Z)-2OH(5S,6R)); PC(14:1(9Z)/20:5(5Z,8Z,10E,14Z,17Z)-OH(12)); PC(14:1(9Z)/20:5(5Z,8Z,11Z,14Z,16E)-OH(18)); PC(14:1(9Z)/20:5(5Z,8Z,11Z,14Z,16E)-OH(18R)); PC(14:1(9Z)/20:5(6E,8Z,11Z,14Z,17Z)-OH(5)); PC(14:1(9Z)/20:5(7Z,9Z,11E,13E,17Z)-3OH(5,6,15)); PC(14:1(9Z)/22:5(4Z,7Z,10Z,13Z,19Z)-O(16,17)); PC(14:1(9Z)/22:6(4Z,7Z,10Z,12E,16Z,19Z)-OH(14)); PC(14:1(9Z)/22:6(4Z,7Z,10Z,13E,15E,19Z)-OH(17)); PC(14:1(9Z)/22:6(4Z,7Z,11E,13Z,15E,19Z)-2OH(10S,17)); PC(14:1(9Z)/22:6(4Z,8Z,10Z,13Z,16Z,19Z)-OH(7)); PC(14:1(9Z)/22:6(5Z,7Z,10Z,13Z,16Z,19Z)-OH(4)); PC(14:1(9Z)/22:6(5Z,8E,10Z,13Z,15E,19Z)-2OH(7S, 17S)); PC(14:1(9Z)/5-iso PGF2VI); PC(14:1(9Z)/6 keto-PGF1alpha); PC(14:1(9Z)/LTE4); PC(14:1(9Z)/PGD1); PC(14:1(9Z)/PGD2); PC(14:1(9Z)/PGE1); PC(14:1(9Z)/PGE2); PC(14:1(9Z)/PGF1alpha); PC(14:1(9Z)/PGF2alpha); PC(14:1(9Z)/PGJ2); PC(14:1(9Z)/TXB2); PC(15:0/18:1(12Z)-2OH(9,10)); PC(15:0/18:1(12Z)-O(9S,10R)); PC(15:0/18:1(9Z)-O(12,13)); PC(15:0/18:2(10E,12Z)+=O(9)); PC(15:0/18:2(9Z,11E)+=O(13)); PC(15:0/18:3(10,12,15)-OH(9)); PC(15:0/18:3(9,11,15)-OH(13)); PC(15:0/20:3(5Z,11Z,14Z)-O(8,9)); PC(15:0/20:3(5Z,8Z,11Z)-O(14R,15S)); PC(15:0/20:3(5Z,8Z,14Z)-O(11S,12R)); PC(15:0/20:3(6,8,11)-OH(5)); PC(15:0/20:3(8Z,11Z,14Z)-2OH(5,6)); PC(15:0/20:3(8Z,11Z,14Z)-O(5,6)); PC(15:0/20:4(5E,8Z,12Z,14Z)-OH(11R)); PC(15:0/20:4(5Z,7E,11Z,14Z)-OH(9)); PC(15:0/20:4(5Z,8Z,10E,14Z)-OH(12S)); PC(15:0/20:4(5Z,8Z,11Z,13E)+=O(15)); PC(15:0/20:4(5Z,8Z,11Z,13E)-OH(15S)); PC(15:0/20:4(5Z,8Z,11Z,14Z)-OH(16R)); PC(15:0/20:4(5Z,8Z,11Z,14Z)-OH(17)); PC(15:0/20:4(5Z,8Z,11Z,14Z)-OH(18R)); PC(15:0/20:4(5Z,8Z,11Z,14Z)-OH(19S)); PC(15:0/20:4(5Z,8Z,11Z,14Z)-OH(20)); PC(15:0/20:4(6E,8Z,11Z,13E)-2OH(5S,15S)); PC(15:0/20:4(6E,8Z,11Z,14Z)+=O(5)); PC(15:0/20:4(6E,8Z,11Z,14Z)-OH(5S)); PC(15:0/20:4(6Z,8E,10E,14Z)-2OH(5S,12R)); PC(15:0/20:4(7E,9E,11Z,13E)-3OH(5S,6R,15S)); PC(15:0/20:4(8Z,11Z,14Z,17Z)-2OH(5S,6R)); PC(15:0/20:5(5Z,8Z,10E,14Z,17Z)-OH(12)); PC(15:0/20:5(5Z,8Z,11Z,14Z,16E)-OH(18)); PC(15:0/20:5(5Z,8Z,11Z,14Z,16E)-OH(18R)); PC(15:0/20:5(6E,8Z,11Z,14Z,17Z)-OH(5)); PC(15:0/20:5(7Z,9Z,11E,13E,17Z)-3OH(5,6,15)); PC(15:0/22:5(4Z,7Z,10Z,13Z,19Z)-O(16,17)); PC(15:0/22:6(4Z,7Z,10Z,12E,16Z,19Z)-OH(14)); PC(15:0/22:6(4Z,7Z,10Z,13E,15E,19Z)-OH(17)); PC(15:0/22:6(4Z,7Z,11E,13Z,15E,19Z)-2OH(10S,17)); PC(15:0/22:6(4Z,8Z,10Z,13Z,16Z,19Z)-OH(7)); PC(15:0/22:6(5Z,7Z,10Z,13Z,16Z,19Z)-OH(4)); PC(15:0/22:6(5Z,8E,10Z,13Z,15E,19Z)-2OH(7S, 17S)); PC(15:0/5-iso PGF2VI); PC(15:0/6 keto-PGF1alpha); PC(15:0/LTE4); PC(15:0/PGD1); PC(15:0/PGD2); PC(15:0/PGE1); PC(15:0/PGE2); PC(15:0/PGF1alpha); PC(15:0/PGF2alpha); PC(15:0/PGJ2); PC(15:0/TXB2); PC(16:0/18:1(12Z)-2OH(9,10)); PC(16:0/18:1(12Z)-O(9S,10R)); PC(16:0/18:1(9Z)-O(12,13)); PC(16:0/18:2(10E,12Z)+=O(9)); PC(16:0/18:2(9Z,11E)+=O(13)); PC(16:0/18:3(10,12,15)-OH(9)); PC(16:0/18:3(9,11,15)-OH(13)); PC(16:0/19:0); PC(16:0/20:3(5Z,11Z,14Z)-O(8,9)); PC(16:0/20:3(5Z,8Z,11Z)-O(14R,15S)); PC(16:0/20:3(5Z,8Z,14Z)-O(11S,12R)); PC(16:0/20:3(6,8,11)-OH(5)); PC(16:0/20:3(8Z,11Z,14Z)-2OH(5,6)); PC(16:0/20:3(8Z,11Z,14Z)-O(5,6)); PC(16:0/20:4(5E,8Z,12Z,14Z)-OH(11R)); PC(16:0/20:4(5Z,7E,11Z,14Z)-OH(9)); PC(16:0/20:4(5Z,8Z,10E,14Z)-OH(12S)); PC(16:0/20:4(5Z,8Z,11Z,13E)+=O(15)); PC(16:0/20:4(5Z,8Z,11Z,13E)-OH(15S)); PC(16:0/20:4(5Z,8Z,11Z,14Z)-OH(16R)); PC(16:0/20:4(5Z,8Z,11Z,14Z)-OH(17)); PC(16:0/20:4(5Z,8Z,11Z,14Z)-OH(18R)); PC(16:0/20:4(5Z,8Z,11Z,14Z)-OH(19S)); PC(16:0/20:4(5Z,8Z,11Z,14Z)-OH(20)); PC(16:0/20:4(6E,8Z,11Z,13E)-2OH(5S,15S)); PC(16:0/20:4(6E,8Z,11Z,14Z)+=O(5)); PC(16:0/20:4(6E,8Z,11Z,14Z)-OH(5S)); PC(16:0/20:4(6Z,8E,10E,14Z)-2OH(5S,12R)); PC(16:0/20:4(7E,9E,11Z,13E)-3OH(5S,6R,15S)); PC(16:0/20:4(8Z,11Z,14Z,17Z)-2OH(5S,6R)); PC(16:0/20:5(5Z,8Z,10E,14Z,17Z)-OH(12)); PC(16:0/20:5(5Z,8Z,11Z,14Z,16E)-OH(18)); PC(16:0/20:5(5Z,8Z,11Z,14Z,16E)-OH(18R)); PC(16:0/20:5(6E,8Z,11Z,14Z,17Z)-OH(5)); PC(16:0/20:5(7Z,9Z,11E,13E,17Z)-3OH(5,6,15)); PC(16:0/22:5(4Z,7Z,10Z,13Z,19Z)-O(16,17)); PC(16:0/22:6(4Z,7Z,10Z,12E,16Z,19Z)-OH(14)); PC(16:0/22:6(4Z,7Z,10Z,13E,15E,19Z)-OH(17)); PC(16:0/22:6(4Z,7Z,11E,13Z,15E,19Z)-2OH(10S,17)); PC(16:0/22:6(4Z,8Z,10Z,13Z,16Z,19Z)-OH(7)); PC(16:0/22:6(5Z,7Z,10Z,13Z,16Z,19Z)-OH(4)); PC(16:0/22:6(5Z,8E,10Z,13Z,15E,19Z)-2OH(7S, 17S)); PC(16:0/5-iso PGF2VI); PC(16:0/6 keto-PGF1alpha); PC(16:0/LTE4); PC(16:0/PGD1); PC(16:0/PGD2); PC(16:0/PGE1); PC(16:0/PGE2); PC(16:0/PGF1alpha); PC(16:0/PGF2alpha); PC(16:0/PGJ2); PC(16:0/TXB2); PC(16:0p/22:6); PC(16:1(9E)/0:0); PC(16:1(9Z)/17:0); PC(16:1(9Z)/18:1(12Z)-2OH(9,10)); PC(16:1(9Z)/18:1(12Z)-O(9S,10R)); PC(16:1(9Z)/18:1(9Z)-O(12,13)); PC(16:1(9Z)/18:2(10E,12Z)+=O(9)); PC(16:1(9Z)/18:2(9Z,11E)+=O(13)); PC(16:1(9Z)/18:3(10,12,15)-OH(9)); PC(16:1(9Z)/18:3(9,11,15)-OH(13)); PC(16:1(9Z)/20:3(5Z,11Z,14Z)-O(8,9)); PC(16:1(9Z)/20:3(5Z,8Z,11Z)-O(14R,15S)); PC(16:1(9Z)/20:3(5Z,8Z,14Z)-O(11S,12R)); PC(16:1(9Z)/20:3(6,8,11)-OH(5)); PC(16:1(9Z)/20:3(8Z,11Z,14Z)-2OH(5,6)); PC(16:1(9Z)/20:3(8Z,11Z,14Z)-O(5,6)); PC(16:1(9Z)/20:4(5E,8Z,12Z,14Z)-OH(11R)); PC(16:1(9Z)/20:4(5Z,7E,11Z,14Z)-OH(9)); PC(16:1(9Z)/20:4(5Z,8Z,10E,14Z)-OH(12S)); PC(16:1(9Z)/20:4(5Z,8Z,11Z,13E)+=O(15)); PC(16:1(9Z)/20:4(5Z,8Z,11Z,13E)-OH(15S)); PC(16:1(9Z)/20:4(5Z,8Z,11Z,14Z)-OH(16R)); PC(16:1(9Z)/20:4(5Z,8Z,11Z,14Z)-OH(17)); PC(16:1(9Z)/20:4(5Z,8Z,11Z,14Z)-OH(18R)); PC(16:1(9Z)/20:4(5Z,8Z,11Z,14Z)-OH(19S)); PC(16:1(9Z)/20:4(5Z,8Z,11Z,14Z)-OH(20)); PC(16:1(9Z)/20:4(6E,8Z,11Z,13E)-2OH(5S,15S)); PC(16:1(9Z)/20:4(6E,8Z,11Z,14Z)+=O(5)); PC(16:1(9Z)/20:4(6E,8Z,11Z,14Z)-OH(5S)); PC(16:1(9Z)/20:4(6Z,8E,10E,14Z)-2OH(5S,12R)); PC(16:1(9Z)/20:4(7E,9E,11Z,13E)-3OH(5S,6R,15S)); PC(16:1(9Z)/20:4(8Z,11Z,14Z,17Z)-2OH(5S,6R)); PC(16:1(9Z)/20:5(5Z,8Z,10E,14Z,17Z)-OH(12)); PC(16:1(9Z)/20:5(5Z,8Z,11Z,14Z,16E)-OH(18)); PC(16:1(9Z)/20:5(5Z,8Z,11Z,14Z,16E)-OH(18R)); PC(16:1(9Z)/20:5(6E,8Z,11Z,14Z,17Z)-OH(5)); PC(16:1(9Z)/20:5(7Z,9Z,11E,13E,17Z)-3OH(5,6,15)); PC(16:1(9Z)/22:5(4Z,7Z,10Z,13Z,19Z)-O(16,17)); PC(16:1(9Z)/22:6(4Z,7Z,10Z,12E,16Z,19Z)-OH(14)); PC(16:1(9Z)/22:6(4Z,7Z,10Z,13E,15E,19Z)-OH(17)); PC(16:1(9Z)/22:6(4Z,7Z,11E,13Z,15E,19Z)-2OH(10S,17)); PC(16:1(9Z)/22:6(4Z,8Z,10Z,13Z,16Z,19Z)-OH(7)); PC(16:1(9Z)/22:6(5Z,7Z,10Z,13Z,16Z,19Z)-OH(4)); PC(16:1(9Z)/22:6(5Z,8E,10Z,13Z,15E,19Z)-2OH(7S, 17S)); PC(16:1(9Z)/5-iso PGF2VI); PC(16:1(9Z)/6 keto-PGF1alpha); PC(16:1(9Z)/LTE4); PC(16:1(9Z)/PGD1); PC(16:1(9Z)/PGD2); PC(16:1(9Z)/PGE1); PC(16:1(9Z)/PGE2); PC(16:1(9Z)/PGF1alpha); PC(16:1(9Z)/PGF2alpha); PC(16:1(9Z)/PGJ2); PC(16:1(9Z)/TXB2); PC(17:0/18:1(12Z)-2OH(9,10)); PC(17:0/18:1(12Z)-O(9S,10R)); PC(17:0/18:1(9Z)-O(12,13)); PC(17:0/18:2(10E,12Z)+=O(9)); PC(17:0/18:2(9Z,11E)+=O(13)); PC(17:0/18:3(10,12,15)-OH(9)); PC(17:0/18:3(9,11,15)-OH(13)); PC(17:0/20:3(5Z,11Z,14Z)-O(8,9)); PC(17:0/20:3(5Z,8Z,11Z)-O(14R,15S)); PC(17:0/20:3(5Z,8Z,14Z)-O(11S,12R)); PC(17:0/20:3(6,8,11)-OH(5)); PC(17:0/20:3(8Z,11Z,14Z)-2OH(5,6)); PC(17:0/20:3(8Z,11Z,14Z)-O(5,6)); PC(17:0/20:4(5E,8Z,12Z,14Z)-OH(11R)); PC(17:0/20:4(5Z,7E,11Z,14Z)-OH(9)); PC(17:0/20:4(5Z,8Z,10E,14Z)-OH(12S)); PC(17:0/20:4(5Z,8Z,11Z,13E)+=O(15)); PC(17:0/20:4(5Z,8Z,11Z,13E)-OH(15S)); PC(17:0/20:4(5Z,8Z,11Z,14Z)-OH(16R)); PC(17:0/20:4(5Z,8Z,11Z,14Z)-OH(17)); PC(17:0/20:4(5Z,8Z,11Z,14Z)-OH(18R)); PC(17:0/20:4(5Z,8Z,11Z,14Z)-OH(19S)); PC(17:0/20:4(5Z,8Z,11Z,14Z)-OH(20)); PC(17:0/20:4(6E,8Z,11Z,13E)-2OH(5S,15S)); PC(17:0/20:4(6E,8Z,11Z,14Z)+=O(5)); PC(17:0/20:4(6E,8Z,11Z,14Z)-OH(5S)); PC(17:0/20:4(6Z,8E,10E,14Z)-2OH(5S,12R)); PC(17:0/20:4(7E,9E,11Z,13E)-3OH(5S,6R,15S)); PC(17:0/20:4(8Z,11Z,14Z,17Z)-2OH(5S,6R)); PC(17:0/20:5(5Z,8Z,10E,14Z,17Z)-OH(12)); PC(17:0/20:5(5Z,8Z,11Z,14Z,16E)-OH(18)); PC(17:0/20:5(5Z,8Z,11Z,14Z,16E)-OH(18R)); PC(17:0/20:5(6E,8Z,11Z,14Z,17Z)-OH(5)); PC(17:0/20:5(7Z,9Z,11E,13E,17Z)-3OH(5,6,15)); PC(17:0/22:5(4Z,7Z,10Z,13Z,19Z)-O(16,17)); PC(17:0/22:6(4Z,7Z,10Z,12E,16Z,19Z)-OH(14)); PC(17:0/22:6(4Z,7Z,10Z,13E,15E,19Z)-OH(17)); PC(17:0/22:6(4Z,7Z,10Z,13Z,16Z,19Z)); PC(17:0/22:6(4Z,7Z,11E,13Z,15E,19Z)-2OH(10S,17)); PC(17:0/22:6(4Z,8Z,10Z,13Z,16Z,19Z)-OH(7)); PC(17:0/22:6(5Z,7Z,10Z,13Z,16Z,19Z)-OH(4)); PC(17:0/22:6(5Z,8E,10Z,13Z,15E,19Z)-2OH(7S, 17S)); PC(17:0/5-iso PGF2VI); PC(17:0/6 keto-PGF1alpha); PC(17:0/LTE4); PC(17:0/PGD1); PC(17:0/PGD2); PC(17:0/PGE1); PC(17:0/PGE2); PC(17:0/PGF1alpha); PC(17:0/PGF2alpha); PC(17:0/PGJ2); PC(17:0/TXB2); PC(17:2(9Z,12Z)/0:0); PC(17:2(9Z,12Z)/22:4(7Z,10Z,13Z,16Z)); PC(18:0/18:1(12Z)-2OH(9,10)); PC(18:0/18:1(12Z)-O(9S,10R)); PC(18:0/18:1(9Z)-O(12,13)); PC(18:0/18:2(10E,12Z)+=O(9)); PC(18:0/18:2(9Z,11E)+=O(13)); PC(18:0/18:3(10,12,15)-OH(9)); PC(18:0/18:3(9,11,15)-OH(13)); PC(18:0/20:3(5Z,11Z,14Z)-O(8,9)); PC(18:0/20:3(5Z,8Z,11Z)-O(14R,15S)); PC(18:0/20:3(5Z,8Z,14Z)-O(11S,12R)); PC(18:0/20:3(6,8,11)-OH(5)); PC(18:0/20:3(8Z,11Z,14Z)-2OH(5,6)); PC(18:0/20:3(8Z,11Z,14Z)-O(5,6)); PC(18:0/20:4(5E,8Z,12Z,14Z)-OH(11R)); PC(18:0/20:4(5Z,7E,11Z,14Z)-OH(9)); PC(18:0/20:4(5Z,8Z,10E,14Z)-OH(12S)); PC(18:0/20:4(5Z,8Z,11Z,13E)+=O(15)); PC(18:0/20:4(5Z,8Z,11Z,13E)-OH(15S)); PC(18:0/20:4(5Z,8Z,11Z,14Z)-OH(16R)); PC(18:0/20:4(5Z,8Z,11Z,14Z)-OH(17)); PC(18:0/20:4(5Z,8Z,11Z,14Z)-OH(18R)); PC(18:0/20:4(5Z,8Z,11Z,14Z)-OH(19S)); PC(18:0/20:4(5Z,8Z,11Z,14Z)-OH(20)); PC(18:0/20:4(6E,8Z,11Z,13E)-2OH(5S,15S)); PC(18:0/20:4(6E,8Z,11Z,14Z)+=O(5)); PC(18:0/20:4(6E,8Z,11Z,14Z)-OH(5S)); PC(18:0/20:4(6Z,8E,10E,14Z)-2OH(5S,12R)); PC(18:0/20:4(7E,9E,11Z,13E)-3OH(5S,6R,15S)); PC(18:0/20:4(8Z,11Z,14Z,17Z)-2OH(5S,6R)); PC(18:0/20:5(5Z,8Z,10E,14Z,17Z)-OH(12)); PC(18:0/20:5(5Z,8Z,11Z,14Z,16E)-OH(18)); PC(18:0/20:5(5Z,8Z,11Z,14Z,16E)-OH(18R)); PC(18:0/20:5(6E,8Z,11Z,14Z,17Z)-OH(5)); PC(18:0/20:5(7Z,9Z,11E,13E,17Z)-3OH(5,6,15)); PC(18:0/22:5(4Z,7Z,10Z,13Z,19Z)-O(16,17)); PC(18:0/22:6(4Z,7Z,10Z,12E,16Z,19Z)-OH(14)); PC(18:0/22:6(4Z,7Z,10Z,13E,15E,19Z)-OH(17)); PC(18:0/22:6(4Z,7Z,11E,13Z,15E,19Z)-2OH(10S,17)); PC(18:0/22:6(4Z,8Z,10Z,13Z,16Z,19Z)-OH(7)); PC(18:0/22:6(5Z,7Z,10Z,13Z,16Z,19Z)-OH(4)); PC(18:0/22:6(5Z,8E,10Z,13Z,15E,19Z)-2OH(7S, 17S)); PC(18:0/5-iso PGF2VI); PC(18:0/6 keto-PGF1alpha); PC(18:0/LTE4); PC(18:0/PGD1); PC(18:0/PGD2); PC(18:0/PGE1); PC(18:0/PGE2); PC(18:0/PGF1alpha); PC(18:0/PGF2alpha); PC(18:0/PGJ2); PC(18:0/TXB2); PC(18:1(11Z)/18:1(12Z)-2OH(9,10)); PC(18:1(11Z)/18:1(12Z)-O(9S,10R)); PC(18:1(11Z)/18:1(9Z)-O(12,13)); PC(18:1(11Z)/18:2(10E,12Z)+=O(9)); PC(18:1(11Z)/18:2(9Z,11E)+=O(13)); PC(18:1(11Z)/18:3(10,12,15)-OH(9)); PC(18:1(11Z)/18:3(9,11,15)-OH(13)); PC(18:1(11Z)/20:3(5Z,11Z,14Z)-O(8,9)); PC(18:1(11Z)/20:3(5Z,8Z,11Z)-O(14R,15S)); PC(18:1(11Z)/20:3(5Z,8Z,14Z)-O(11S,12R)); PC(18:1(11Z)/20:3(6,8,11)-OH(5)); PC(18:1(11Z)/20:3(8Z,11Z,14Z)-2OH(5,6)); PC(18:1(11Z)/20:3(8Z,11Z,14Z)-O(5,6)); PC(18:1(11Z)/20:4(5E,8Z,12Z,14Z)-OH(11R)); PC(18:1(11Z)/20:4(5Z,7E,11Z,14Z)-OH(9)); PC(18:1(11Z)/20:4(5Z,8Z,10E,14Z)-OH(12S)); PC(18:1(11Z)/20:4(5Z,8Z,11Z,13E)+=O(15)); PC(18:1(11Z)/20:4(5Z,8Z,11Z,13E)-OH(15S)); PC(18:1(11Z)/20:4(5Z,8Z,11Z,14Z)-OH(16R)); PC(18:1(11Z)/20:4(5Z,8Z,11Z,14Z)-OH(17)); PC(18:1(11Z)/20:4(5Z,8Z,11Z,14Z)-OH(18R)); PC(18:1(11Z)/20:4(5Z,8Z,11Z,14Z)-OH(19S)); PC(18:1(11Z)/20:4(5Z,8Z,11Z,14Z)-OH(20)); PC(18:1(11Z)/20:4(6E,8Z,11Z,13E)-2OH(5S,15S)); PC(18:1(11Z)/20:4(6E,8Z,11Z,14Z)+=O(5)); PC(18:1(11Z)/20:4(6E,8Z,11Z,14Z)-OH(5S)); PC(18:1(11Z)/20:4(6Z,8E,10E,14Z)-2OH(5S,12R)); PC(18:1(11Z)/20:4(7E,9E,11Z,13E)-3OH(5S,6R,15S)); PC(18:1(11Z)/20:4(8Z,11Z,14Z,17Z)-2OH(5S,6R)); PC(18:1(11Z)/20:5(5Z,8Z,10E,14Z,17Z)-OH(12)); PC(18:1(11Z)/20:5(5Z,8Z,11Z,14Z,16E)-OH(18)); PC(18:1(11Z)/20:5(5Z,8Z,11Z,14Z,16E)-OH(18R)); PC(18:1(11Z)/20:5(6E,8Z,11Z,14Z,17Z)-OH(5)); PC(18:1(11Z)/20:5(7Z,9Z,11E,13E,17Z)-3OH(5,6,15)); PC(18:1(11Z)/22:5(4Z,7Z,10Z,13Z,19Z)-O(16,17)); PC(18:1(11Z)/22:6(4Z,7Z,10Z,12E,16Z,19Z)-OH(14)); PC(18:1(11Z)/22:6(4Z,7Z,10Z,13E,15E,19Z)-OH(17)); PC(18:1(11Z)/22:6(4Z,7Z,11E,13Z,15E,19Z)-2OH(10S,17)); PC(18:1(11Z)/22:6(4Z,8Z,10Z,13Z,16Z,19Z)-OH(7)); PC(18:1(11Z)/22:6(5Z,7Z,10Z,13Z,16Z,19Z)-OH(4)); PC(18:1(11Z)/22:6(5Z,8E,10Z,13Z,15E,19Z)-2OH(7S, 17S)); PC(18:1(11Z)/5-iso PGF2VI); PC(18:1(11Z)/6 keto-PGF1alpha); PC(18:1(11Z)/LTE4); PC(18:1(11Z)/PGD1); PC(18:1(11Z)/PGD2); PC(18:1(11Z)/PGE1); PC(18:1(11Z)/PGE2); PC(18:1(11Z)/PGF1alpha); PC(18:1(11Z)/PGF2alpha); PC(18:1(11Z)/PGJ2); PC(18:1(11Z)/TXB2); PC(18:1(12Z)-2OH(9,10)/14:0); PC(18:1(12Z)-2OH(9,10)/14:1(9Z)); PC(18:1(12Z)-2OH(9,10)/15:0); PC(18:1(12Z)-2OH(9,10)/16:0); PC(18:1(12Z)-2OH(9,10)/16:1(9Z)); PC(18:1(12Z)-2OH(9,10)/17:0); PC(18:1(12Z)-2OH(9,10)/18:0); PC(18:1(12Z)-2OH(9,10)/18:1(11Z)); PC(18:1(12Z)-2OH(9,10)/18:1(9Z)); PC(18:1(12Z)-2OH(9,10)/18:2(9Z,12Z)); PC(18:1(12Z)-2OH(9,10)/18:3(6Z,9Z,12Z)); PC(18:1(12Z)-2OH(9,10)/18:3(9Z,12Z,15Z)); PC(18:1(12Z)-2OH(9,10)/18:4(6Z,9Z,12Z,15Z)); PC(18:1(12Z)-2OH(9,10)/20:0); PC(18:1(12Z)-2OH(9,10)/20:1(11Z)); PC(18:1(12Z)-2OH(9,10)/20:2(11Z,14Z)); PC(18:1(12Z)-2OH(9,10)/20:3(5Z,8Z,11Z)); PC(18:1(12Z)-2OH(9,10)/20:3(8Z,11Z,14Z)); PC(18:1(12Z)-2OH(9,10)/20:4(5Z,8Z,11Z,14Z)); PC(18:1(12Z)-2OH(9,10)/20:4(8Z,11Z,14Z,17Z)); PC(18:1(12Z)-2OH(9,10)/20:5(5Z,8Z,11Z,14Z,17Z)); PC(18:1(12Z)-2OH(9,10)/22:0); PC(18:1(12Z)-2OH(9,10)/22:1(13Z)); PC(18:1(12Z)-2OH(9,10)/22:2(13Z,16Z)); PC(18:1(12Z)-2OH(9,10)/22:3(10Z,13Z,16Z)); PC(18:1(12Z)-2OH(9,10)/22:4(7Z,10Z,13Z,16Z)); PC(18:1(12Z)-2OH(9,10)/22:5(4Z,7Z,10Z,13Z,16Z)); PC(18:1(12Z)-2OH(9,10)/22:5(7Z,10Z,13Z,16Z,19Z)); PC(18:1(12Z)-2OH(9,10)/22:6(4Z,7Z,10Z,13Z,16Z,19Z)); PC(18:1(12Z)-2OH(9,10)/24:0); PC(18:1(12Z)-2OH(9,10)/24:1(15Z)); PC(18:1(12Z)-2OH(9,10)/2:0); PC(18:1(12Z)-2OH(9,10)/DiMe(11,3)); PC(18:1(12Z)-2OH(9,10)/DiMe(11,5)); PC(18:1(12Z)-2OH(9,10)/DiMe(13,5)); PC(18:1(12Z)-2OH(9,10)/DiMe(9,3)); PC(18:1(12Z)-2OH(9,10)/DiMe(9,5)); PC(18:1(12Z)-2OH(9,10)/P-16:0); PC(18:1(12Z)-2OH(9,10)/P-18:0); PC(18:1(12Z)-2OH(9,10)/P-18:1(11Z)); PC(18:1(12Z)-2OH(9,10)/P-18:1(9Z)); PC(18:1(12Z)-O(9S,10R)/14:0); PC(18:1(12Z)-O(9S,10R)/14:1(9Z)); PC(18:1(12Z)-O(9S,10R)/15:0); PC(18:1(12Z)-O(9S,10R)/16:0); PC(18:1(12Z)-O(9S,10R)/16:1(9Z)); PC(18:1(12Z)-O(9S,10R)/17:0); PC(18:1(12Z)-O(9S,10R)/18:0); PC(18:1(12Z)-O(9S,10R)/18:1(11Z)); PC(18:1(12Z)-O(9S,10R)/18:1(9Z)); PC(18:1(12Z)-O(9S,10R)/18:2(9Z,12Z)); PC(18:1(12Z)-O(9S,10R)/18:3(6Z,9Z,12Z)); PC(18:1(12Z)-O(9S,10R)/18:3(9Z,12Z,15Z)); PC(18:1(12Z)-O(9S,10R)/18:4(6Z,9Z,12Z,15Z)); PC(18:1(12Z)-O(9S,10R)/20:0); PC(18:1(12Z)-O(9S,10R)/20:1(11Z)); PC(18:1(12Z)-O(9S,10R)/20:2(11Z,14Z)); PC(18:1(12Z)-O(9S,10R)/20:3(5Z,8Z,11Z)); PC(18:1(12Z)-O(9S,10R)/20:3(8Z,11Z,14Z)); PC(18:1(12Z)-O(9S,10R)/20:4(5Z,8Z,11Z,14Z)); PC(18:1(12Z)-O(9S,10R)/20:4(8Z,11Z,14Z,17Z)); PC(18:1(12Z)-O(9S,10R)/20:5(5Z,8Z,11Z,14Z,17Z)); PC(18:1(12Z)-O(9S,10R)/22:0); PC(18:1(12Z)-O(9S,10R)/22:1(13Z)); PC(18:1(12Z)-O(9S,10R)/22:2(13Z,16Z)); PC(18:1(12Z)-O(9S,10R)/22:3(10Z,13Z,16Z)); PC(18:1(12Z)-O(9S,10R)/22:4(7Z,10Z,13Z,16Z)); PC(18:1(12Z)-O(9S,10R)/22:5(4Z,7Z,10Z,13Z,16Z)); PC(18:1(12Z)-O(9S,10R)/22:5(7Z,10Z,13Z,16Z,19Z)); PC(18:1(12Z)-O(9S,10R)/22:6(4Z,7Z,10Z,13Z,16Z,19Z)); PC(18:1(12Z)-O(9S,10R)/24:0); PC(18:1(12Z)-O(9S,10R)/24:1(15Z)); PC(18:1(12Z)-O(9S,10R)/2:0); PC(18:1(12Z)-O(9S,10R)/DiMe(11,3)); PC(18:1(12Z)-O(9S,10R)/DiMe(11,5)); PC(18:1(12Z)-O(9S,10R)/DiMe(13,5)); PC(18:1(12Z)-O(9S,10R)/DiMe(9,3)); PC(18:1(12Z)-O(9S,10R)/DiMe(9,5)); PC(18:1(12Z)-O(9S,10R)/P-16:0); PC(18:1(12Z)-O(9S,10R)/P-18:0); PC(18:1(12Z)-O(9S,10R)/P-18:1(11Z)); PC(18:1(12Z)-O(9S,10R)/P-18:1(9Z)); PC(18:1(6Z)/0:0); PC(18:1(9Z)-O(12,13)/14:0); PC(18:1(9Z)-O(12,13)/14:1(9Z)); PC(18:1(9Z)-O(12,13)/15:0); PC(18:1(9Z)-O(12,13)/16:0); PC(18:1(9Z)-O(12,13)/16:1(9Z)); PC(18:1(9Z)-O(12,13)/17:0); PC(18:1(9Z)-O(12,13)/18:0); PC(18:1(9Z)-O(12,13)/18:1(11Z)); PC(18:1(9Z)-O(12,13)/18:1(9Z)); PC(18:1(9Z)-O(12,13)/18:2(9Z,12Z)); PC(18:1(9Z)-O(12,13)/18:3(6Z,9Z,12Z)); PC(18:1(9Z)-O(12,13)/18:3(9Z,12Z,15Z)); PC(18:1(9Z)-O(12,13)/18:4(6Z,9Z,12Z,15Z)); PC(18:1(9Z)-O(12,13)/20:0); PC(18:1(9Z)-O(12,13)/20:1(11Z)); PC(18:1(9Z)-O(12,13)/20:2(11Z,14Z)); PC(18:1(9Z)-O(12,13)/20:3(5Z,8Z,11Z)); PC(18:1(9Z)-O(12,13)/20:3(8Z,11Z,14Z)); PC(18:1(9Z)-O(12,13)/20:4(5Z,8Z,11Z,14Z)); PC(18:1(9Z)-O(12,13)/20:4(8Z,11Z,14Z,17Z)); PC(18:1(9Z)-O(12,13)/20:5(5Z,8Z,11Z,14Z,17Z)); PC(18:1(9Z)-O(12,13)/22:0); PC(18:1(9Z)-O(12,13)/22:1(13Z)); PC(18:1(9Z)-O(12,13)/22:2(13Z,16Z)); PC(18:1(9Z)-O(12,13)/22:3(10Z,13Z,16Z)); PC(18:1(9Z)-O(12,13)/22:4(7Z,10Z,13Z,16Z)); PC(18:1(9Z)-O(12,13)/22:5(4Z,7Z,10Z,13Z,16Z)); PC(18:1(9Z)-O(12,13)/22:5(7Z,10Z,13Z,16Z,19Z)); PC(18:1(9Z)-O(12,13)/22:6(4Z,7Z,10Z,13Z,16Z,19Z)); PC(18:1(9Z)-O(12,13)/24:0); PC(18:1(9Z)-O(12,13)/24:1(15Z)); PC(18:1(9Z)-O(12,13)/2:0); PC(18:1(9Z)-O(12,13)/DiMe(11,3)); PC(18:1(9Z)-O(12,13)/DiMe(11,5)); PC(18:1(9Z)-O(12,13)/DiMe(13,5)); PC(18:1(9Z)-O(12,13)/DiMe(9,3)); PC(18:1(9Z)-O(12,13)/DiMe(9,5)); PC(18:1(9Z)-O(12,13)/P-16:0); PC(18:1(9Z)-O(12,13)/P-18:0); PC(18:1(9Z)-O(12,13)/P-18:1(11Z)); PC(18:1(9Z)-O(12,13)/P-18:1(9Z)); PC(18:1(9Z)/17:0); PC(18:1(9Z)/18:1(12Z)-2OH(9,10)); PC(18:1(9Z)/18:1(12Z)-O(9S,10R)); PC(18:1(9Z)/18:1(9Z)-O(12,13)); PC(18:1(9Z)/18:2(10E,12Z)+=O(9)); PC(18:1(9Z)/18:2(6Z,9Z)); PC(18:1(9Z)/18:2(9Z,11E)+=O(13)); PC(18:1(9Z)/18:3(10,12,15)-OH(9)); PC(18:1(9Z)/18:3(9,11,15)-OH(13)); PC(18:1(9Z)/20:3(5Z,11Z,14Z)-O(8,9)); PC(18:1(9Z)/20:3(5Z,8Z,11Z)-O(14R,15S)); PC(18:1(9Z)/20:3(5Z,8Z,14Z)-O(11S,12R)); PC(18:1(9Z)/20:3(6,8,11)-OH(5)); PC(18:1(9Z)/20:3(8Z,11Z,14Z)-2OH(5,6)); PC(18:1(9Z)/20:3(8Z,11Z,14Z)-O(5,6)); PC(18:1(9Z)/20:4(5E,8Z,12Z,14Z)-OH(11R)); PC(18:1(9Z)/20:4(5Z,7E,11Z,14Z)-OH(9)); PC(18:1(9Z)/20:4(5Z,8Z,10E,14Z)-OH(12S)); PC(18:1(9Z)/20:4(5Z,8Z,11Z,13E)+=O(15)); PC(18:1(9Z)/20:4(5Z,8Z,11Z,13E)-OH(15S)); PC(18:1(9Z)/20:4(5Z,8Z,11Z,14Z)-OH(16R)); PC(18:1(9Z)/20:4(5Z,8Z,11Z,14Z)-OH(17)); PC(18:1(9Z)/20:4(5Z,8Z,11Z,14Z)-OH(18R)); PC(18:1(9Z)/20:4(5Z,8Z,11Z,14Z)-OH(19S)); PC(18:1(9Z)/20:4(5Z,8Z,11Z,14Z)-OH(20)); PC(18:1(9Z)/20:4(6E,8Z,11Z,13E)-2OH(5S,15S)); PC(18:1(9Z)/20:4(6E,8Z,11Z,14Z)+=O(5)); PC(18:1(9Z)/20:4(6E,8Z,11Z,14Z)-OH(5S)); PC(18:1(9Z)/20:4(6Z,8E,10E,14Z)-2OH(5S,12R)); PC(18:1(9Z)/20:4(7E,9E,11Z,13E)-3OH(5S,6R,15S)); PC(18:1(9Z)/20:4(8Z,11Z,14Z,17Z)-2OH(5S,6R)); PC(18:1(9Z)/20:5(5Z,8Z,10E,14Z,17Z)-OH(12)); PC(18:1(9Z)/20:5(5Z,8Z,11Z,14Z,16E)-OH(18)); PC(18:1(9Z)/20:5(5Z,8Z,11Z,14Z,16E)-OH(18R)); PC(18:1(9Z)/20:5(6E,8Z,11Z,14Z,17Z)-OH(5)); PC(18:1(9Z)/20:5(7Z,9Z,11E,13E,17Z)-3OH(5,6,15)); PC(18:1(9Z)/22:5(4Z,7Z,10Z,13Z,19Z)-O(16,17)); PC(18:1(9Z)/22:6(4Z,7Z,10Z,12E,16Z,19Z)-OH(14)); PC(18:1(9Z)/22:6(4Z,7Z,10Z,13E,15E,19Z)-OH(17)); PC(18:1(9Z)/22:6(4Z,7Z,11E,13Z,15E,19Z)-2OH(10S,17)); PC(18:1(9Z)/22:6(4Z,8Z,10Z,13Z,16Z,19Z)-OH(7)); PC(18:1(9Z)/22:6(5Z,7Z,10Z,13Z,16Z,19Z)-OH(4)); PC(18:1(9Z)/22:6(5Z,8E,10Z,13Z,15E,19Z)-2OH(7S, 17S)); PC(18:1(9Z)/5-iso PGF2VI); PC(18:1(9Z)/6 keto-PGF1alpha); PC(18:1(9Z)/LTE4); PC(18:1(9Z)/PGD1); PC(18:1(9Z)/PGD2); PC(18:1(9Z)/PGE1); PC(18:1(9Z)/PGE2); PC(18:1(9Z)/PGF1alpha); PC(18:1(9Z)/PGF2alpha); PC(18:1(9Z)/PGJ2); PC(18:1(9Z)/TXB2); PC(18:2(10E,12Z)+=O(9)/14:0); PC(18:2(10E,12Z)+=O(9)/14:1(9Z)); PC(18:2(10E,12Z)+=O(9)/15:0); PC(18:2(10E,12Z)+=O(9)/16:0); PC(18:2(10E,12Z)+=O(9)/16:1(9Z)); PC(18:2(10E,12Z)+=O(9)/17:0); PC(18:2(10E,12Z)+=O(9)/18:0); PC(18:2(10E,12Z)+=O(9)/18:1(11Z)); PC(18:2(10E,12Z)+=O(9)/18:1(9Z)); PC(18:2(10E,12Z)+=O(9)/18:2(9Z,12Z)); PC(18:2(10E,12Z)+=O(9)/18:3(6Z,9Z,12Z)); PC(18:2(10E,12Z)+=O(9)/18:3(9Z,12Z,15Z)); PC(18:2(10E,12Z)+=O(9)/18:4(6Z,9Z,12Z,15Z)); PC(18:2(10E,12Z)+=O(9)/20:0); PC(18:2(10E,12Z)+=O(9)/20:1(11Z)); PC(18:2(10E,12Z)+=O(9)/20:2(11Z,14Z)); PC(18:2(10E,12Z)+=O(9)/20:3(5Z,8Z,11Z)); PC(18:2(10E,12Z)+=O(9)/20:3(8Z,11Z,14Z)); PC(18:2(10E,12Z)+=O(9)/20:4(5Z,8Z,11Z,14Z)); PC(18:2(10E,12Z)+=O(9)/20:4(8Z,11Z,14Z,17Z)); PC(18:2(10E,12Z)+=O(9)/20:5(5Z,8Z,11Z,14Z,17Z)); PC(18:2(10E,12Z)+=O(9)/22:0); PC(18:2(10E,12Z)+=O(9)/22:1(13Z)); PC(18:2(10E,12Z)+=O(9)/22:2(13Z,16Z)); PC(18:2(10E,12Z)+=O(9)/22:3(10Z,13Z,16Z)); PC(18:2(10E,12Z)+=O(9)/22:4(7Z,10Z,13Z,16Z)); PC(18:2(10E,12Z)+=O(9)/22:5(4Z,7Z,10Z,13Z,16Z)); PC(18:2(10E,12Z)+=O(9)/22:5(7Z,10Z,13Z,16Z,19Z)); PC(18:2(10E,12Z)+=O(9)/22:6(4Z,7Z,10Z,13Z,16Z,19Z)); PC(18:2(10E,12Z)+=O(9)/24:0)